One subsystem of Staphylococcus aureus subsp. aureus N315 (matthiaskoenig/cy3sbml), a genome-scale metabolic model of Staphylococcus aureus subsp. aureus N315: 11 reactions and 1 gene.
The model file names no subsystems; reactions are grouped by the subsystem or pathway that their identifiers have in BiGG, VMH, KEGG or MetaCyc, so a group may be only a fragment of its pathway.

1. Phosphatidic acid synthase (Saureus)
   0.35 Fatty acid (Anteiso-C17:0) + 0.004 tetradecanoate (n-C14:0) + 0.792 Fatty acid (Anteiso-C15:0) + 0.013 Fatty acid (Iso-C14:0) + 0.063 Fatty Acid (C20:0) + 0.116 octadecanoate (n-C18:0) + Glycerol 3-phosphate + 0.186 Fatty Acid (Anteiso-C19:0) + 0.024 Hexadecanoate (n-C16:0) + 0.169 Fatty acid (Iso-C15:0) + 0.033 Fatty acid (iso-C16:0) + 0.15 Fatty acid (Iso-C17:0) -> 0.02 phosphatidate (Saureus)  (cytosol)

2. CDP-Diacylglycerol synthetase (Saureus)
   H+ + CTP + 0.02 phosphatidate (Saureus) <-> Diphosphate + 0.02 CDPdiacylglycerol (Saureus)  (cytosol)
   Genes: SA_RS06255

3. CDP-Diacylglycerol pyrophostatase (Saureus)
   H2O + 0.02 CDPdiacylglycerol (Saureus) -> 2 H+ + 0.02 phosphatidate (Saureus) + CMP  (cytosol)

4. Phosphatidylalanine Synthase (SA) 2
   L-Alanine + 0.02 CDPdiacylglycerol (Saureus) <-> 0.02 Phosphatidylalanine - SA2 + H+ + CMP  (cytosol)

5. Phosphatidylglycine Synthase (SA) 2
   0.02 CDPdiacylglycerol (Saureus) + Glycine <-> H+ + 0.02 Phosphatidylglycine - SA2 + CMP  (cytosol)

6. Phosphatidylleucine Synthase (SA) 2
   L-Leucine + 0.02 CDPdiacylglycerol (Saureus) <-> H+ + CMP + 0.02 Phosphatidylleucine - SA2  (cytosol)

7. Phosphatidyllysine Synthase (SA) 2
   L-Lysine + 0.02 CDPdiacylglycerol (Saureus) <-> 0.02 Phosphatidyllysine - SA2 + H+ + CMP  (cytosol)

8. Phosphatidylserine syntase (Saureus)
   L-Serine + 0.02 CDPdiacylglycerol (Saureus) <-> 0.02 phosphatidylserine (Saureus) + H+ + CMP  (cytosol)

9. Phosphatidylserine decarboxylase (Saureus)
   0.02 phosphatidylserine (Saureus) + H+ -> CO2 + 0.02 Phosphatidylethanolamine (Saureus)  (cytosol)

10. UDPglucose:1,2-diacylglycerol 3-D-glucosyltransferase
   1,2-Daicylglycerol (Saureus) + 50 UDPglucose -> 3-D-Glucosyl-1,2-diacylglycerol + 50 UDP  (cytosol)

11. UDPglucose:3g12dgr 3-D-glucosyltransferase 2
   3-D-Glucosyl-1,2-diacylglycerol + 50 UDPglucose -> 50 UDP + Diglucosyl-diacylglycerol (SA) 2  (cytosol)

Subsystem: Lipid & Cell Wall Metabolism